Lactobacillus paracasei subsp. paracasei Lpp48 (Tjmoutinho/Lactobacillus): Glyoxylate and dicarboxylate metabolism
Organism: Lacticaseibacillus paracasei subsp. paracasei Lpp48
7 reactions and 9 genes.
The model file names no subsystems; reactions are grouped by the subsystem or pathway that their identifiers have in BiGG, VMH, KEGG or MetaCyc, so a group may be only a fragment of its pathway.

1. glycine synthase (rxn00908_c), EC 1.4.4.2, 1.8.1.4, 2.1.2.10
   NAD + Glycine + Tetrahydrofolate <=> NADH + CO2 + NH3 + 5-10-Methylenetetrahydrofolate  (cytosol)
   Genes: 1256217_._3_._peg_._1705 or 1256217_._3_._peg_._1706

2. 4-hydroxy-2-oxoglutarate glyoxylate-lyase (pyruvate-forming) (rxn00328_c), EC 4.1.3.16, 4.1.3.42
   4-Hydroxy-2-oxoglutarate <=> Pyruvate + Glyoxalate  (cytosol)
   Genes: ((1256217_._3_._peg_._1183 or 1256217_._3_._peg_._2229 or 1256217_._3_._peg_._408) and 1256217_._3_._peg_._408) or 1256217_._3_._peg_._408

3. Glycolate:NADP+ oxidoreductase (rxn00324_c), EC 1.1.1.26, 1.1.1.79
   NADP + Glycolate <=> NADPH + Glyoxalate + H+  (cytosol)
   Genes: 1256217_._3_._peg_._546 and 1256217_._3_._peg_._546

4. Glycolate:NAD+ oxidoreductase (rxn00512_c), EC 1.1.1.26, 1.1.1.29, 1.1.99.14
   NAD + Glycolate <=> NADH + Glyoxalate + H+  (cytosol)
   Genes: (1256217_._3_._peg_._546 and 1256217_._3_._peg_._546) or 1256217_._3_._peg_._546

5. 2-Phosphoglycolate phosphohydrolase (rxn00980_c), EC 3.1.3.18
   H2O + 2-Phosphoglycolate => Phosphate + Glycolate  (cytosol)
   Genes: 1256217_._3_._peg_._2306

6. hydroxypyruvate carboxy-lyase (glycolaldehyde-forming) (rxn01014_c), EC 4.1.1.40
   H+ + Hydroxypyruvate <=> CO2 + Glycolaldehyde  (cytosol)
   Genes: 1256217_._3_._peg_._2300

7. glycolaldehyde:NAD+ oxidoreductase (rxn00979_c), EC 1.2.1.21
   H2O + NAD + Glycolaldehyde => NADH + 2 H+ + Glycolate  (cytosol)
   Genes: 1256217_._3_._peg_._1428